A KEGG organism pathway
Organism: Streptomyces sp. FR-008 (Prokaryotes > Bacteria > Actinomycetota > Streptomyces)
Derived from the reference map by orthology, which does not show that the pathway is active here.
Only part of this genome's gene assignments is listed here.

[Reaction sequence 1 (genes listed for only part of it)]
Step 1: L-Aspartate => Iminoaspartate. Reaction R00481 or R07410 or R07407.
Step 2: Iminoaspartate => Quinolinate. Quinolinate + 2 H2O + Orthophosphate <=> Iminoaspartate + Glycerone phosphate (R04292, EC 2.5.1.72). Catalysed by quinolinate synthase: nadA (SFR_5534).
Step 3: Quinolinate => Nicotinate D-ribonucleotide. Reaction R03348.
Step 4: Nicotinate D-ribonucleotide <=> Deamino-NAD+. ATP + Nicotinate D-ribonucleotide <=> Diphosphate + Deamino-NAD+ (R03005, EC 2.7.7.18). Catalysed by nicotinate-nucleotide adenylyltransferase: SFR_5118.
Step 5: Deamino-NAD+ => NAD+. ATP + Deamino-NAD+ + L-Glutamine + H2O <=> AMP + Diphosphate + NAD+ + L-Glutamate (R00257, EC 6.3.5.1). Catalysed by NAD+ synthase (glutamine-hydrolysing): SFR_5412.

[Further reactions]
  Maleic acid <=> Fumarate (R01087, EC 5.2.1.1). Catalysed by maleate isomerase: SFR_2241.
  Nicotinate D-ribonucleotide <=> Nicotinate. Nicotinate D-ribonucleotide + Diphosphate + ADP + Orthophosphate <=> Nicotinate + 5-Phospho-alpha-D-ribose 1-diphosphate + ATP + H2O + H+ (R01724, EC 6.3.4.21). Catalysed by nicotinate phosphoribosyltransferase: SFR_2311.
  Nicotinate D-ribonucleotide => Nicotinate D-ribonucleoside. Nicotinate D-ribonucleotide + H2O <=> Nicotinate D-ribonucleoside + Orthophosphate (R03346, EC 3.1.3.5). Catalysed by 5'-nucleotidase: SFR_3938; 5'-nucleotidase: SFR_2263.
  Deamino-NAD+ => Nicotinate D-ribonucleotide. Deamino-NAD+ + H2O <=> AMP + Nicotinate D-ribonucleotide (R03004, EC 3.6.1.22). Catalysed by NAD+ diphosphatase: SFR_2117.
  NAD+ => Nicotinamide D-ribonucleotide. NAD+ + H2O <=> AMP + Nicotinamide D-ribonucleotide (R00103, EC 3.6.1.22). Catalysed by NAD+ diphosphatase: SFR_2117.
  Nicotinamide D-ribonucleotide <=> NAD+. ATP + Nicotinamide D-ribonucleotide <=> Diphosphate + NAD+ (R00137, EC 2.7.7.18). Catalysed by nicotinate-nucleotide adenylyltransferase: SFR_5118.
  NAD+ => NADP+. ATP + NAD+ <=> ADP + NADP+ (R00104, EC 2.7.1.23). Catalysed by NAD+ kinase: SFR_5894.
  Nicotinamide D-ribonucleotide => Nicotinamide-beta-riboside. Nicotinamide D-ribonucleotide + H2O <=> Nicotinamide-beta-riboside + Orthophosphate (R02323, EC 3.1.3.5). Catalysed by 5'-nucleotidase: SFR_3938; 5'-nucleotidase: SFR_2263.

Name of this pathway: Nicotinate and nicotinamide metabolism - Streptomyces sp. FR-008
KEGG pathway stfr00760
Class: Metabolism > Metabolism of cofactors and vitamins
